AGORA2 Enterococcus saccharolyticus ATCC 43076: Plant polysaccharide degradation
Organism: Enterococcus saccharolyticus ATCC 43076
12 reactions and 15 genes.

1. UDP-apiose:apigenin 7-O-beta-D-glucoside 2-O-beta-D-apiofuranosyltransferase (ABGAFT)
   Apigenin 7-O-beta-D-glucoside + UDP-apiose <-> Apigenin 7-O-[beta-D-apiosyl-(1->2)-beta-D-glucoside] + H+ + UDP  (cytosol)
   Genes: I572_RS03025

2. Digalacturonate hydrolase (DGNTH)
   Digalacturonate + H2O <-> 2 D-Galacturonate  (cytosol)
   Genes: I572_RS12425 or I572_RS02395 or WP_016173912.1 or WP_016175899.1

3. Inulin degradation by beta-2->1-fructanase (INULINASE)
   29 H2O + Chicory inulin -> 29 D-Fructose + D-glucose  (cytosol)

4. Beta-2-1 fructan degradation, extracellular (KESTOASEe), EC 3.2.1.65
   2 H2O + Kestose (2 fru, 1 glc inulin-type fructo-oligosaccharide) -> 2 D-Fructose + D-glucose  (extracellular space)

5. Beta-2-1 fructan degradation, extracellular (KESTOPTASEe), EC 3.2.1.65
   4 H2O + Kestopentaose (4 fru, 1 glc inulin-type fructo-oligosaccharide) -> 4 D-Fructose + D-glucose  (extracellular space)

6. Beta-2-1 fructan degradation, extracellular (KESTOTTRASEe), EC 3.2.1.65
   3 H2O + Kestotetraose (3 fru, 1 glc inulin-type fructo-oligosaccharide) -> 3 D-Fructose + D-glucose  (extracellular space)

7. a-galactosidase (stachyose) (STYSGH), EC 3.2.1.22
   H2O + Stachyose <-> D-Galactose + Raffinose  (cytosol)
   Genes: I572_RS12415 or I572_RS05265 or I572_RS12560

8. Raffinose galactohydrolase (RAFGH), EC 3.2.1.22
   H2O + Raffinose -> D-Galactose + Sucrose  (cytosol)
   Genes: I572_RS12560 or I572_RS05265 or I572_RS12415

9. sucrose hydrolyzing enzyme (SUCR), EC 3.2.1.26
   H2O + Sucrose -> D-Fructose + D-glucose  (cytosol)
   Genes: (I572_RS11870 or I572_RS11865) or I572_RS11845

10. raffinose hydrolyzing enzyme (RAFH), EC 3.2.1.26
   H2O + Raffinose -> D-Fructose + Melibiose  (cytosol)
   Genes: I572_RS12650 or I572_RS12435 or I572_RS05475

11. a-galactosidase (melibiose) (GALS3), EC 3.2.1.22
   H2O + Melibiose -> D-Galactose + D-glucose  (cytosol)
   Genes: I572_RS12415 or I572_RS05265 or I572_RS12560

12. Vicianin hydrolase (VCNH)
   Benzaldehyde cyanohydrin + Vicianose <-> H2O + (R)-Vicianin  (cytosol)
   Genes: I572_RS02685